Shewanella_sp_A9_bc55_testmultiplegenomes (TheMEMOLab/SalmonMicrobialGenomeAtlas_SMGA): Pyrimidine catabolism
Organism: an organism or community that the file does not name
12 reactions and 13 genes.

reaction | equation | compartment | EC | gene rule | PMID
2DOHMC5DPT: ATP:2-deoxy-5-hydroxymethylcytidine-5-diphosphate phosphotransferase | 2-Deoxy-5-hydroxymethylcytidine-5-diphosphate + ATP <=> 2-Deoxy-5-hydroxymethylcytidine-5-triphosphate + ADP | cytosol | - | Shewanella_sp._A9_bc55__testmultiplegenomes.RAST.CDS.4745 | -
DCMPDAi: dCMP deaminase irreversible | dCMP + Water + proton => dUMP + Ammonium | cytosol | - | Shewanella_sp._A9_bc55__testmultiplegenomes.RAST.CDS.1881 | -
NTD1: 5-Nucleotidase (dUMP) | dUMP + Water => Deoxyuridine + hydrogenphosphate | cytosol | 3.1.3.5, 3.1.3.89 | Shewanella_sp._A9_bc55__testmultiplegenomes.RAST.CDS.4362 or Shewanella_sp._A9_bc55__testmultiplegenomes.RAST.CDS.4362 or (Shewanella_sp._A9_bc55__testmultiplegenomes.RAST.CDS.1840 or Shewanella_sp._A9_bc55__testmultiplegenomes.RAST.CDS.695 or Shewanella_sp._A9_bc55__testmultiplegenomes.RAST.CDS.384 or Shewanella_sp._A9_bc55__testmultiplegenomes.RAST.CDS.4474 or Shewanella_sp._A9_bc55__testmultiplegenomes.RAST.CDS.1461) or Shewanella_sp._A9_bc55__testmultiplegenomes.RAST.CDS.4362 | -
DUTPDP: DUTP Diphosphatase | dUTP + Water => dUMP + proton + Diphosphate | cytosol | 3.6.1.-, 3.6.1.23, 3.6.1.9 | Shewanella_sp._A9_bc55__testmultiplegenomes.RAST.CDS.2688 | -
NTD2: 5-Nucleotidase (UMP) | Water + UMP => hydrogenphosphate + Uridine | cytosol | 3.1.3.5 | Shewanella_sp._A9_bc55__testmultiplegenomes.RAST.CDS.4362 or (Shewanella_sp._A9_bc55__testmultiplegenomes.RAST.CDS.4474 or Shewanella_sp._A9_bc55__testmultiplegenomes.RAST.CDS.384 or Shewanella_sp._A9_bc55__testmultiplegenomes.RAST.CDS.695 or Shewanella_sp._A9_bc55__testmultiplegenomes.RAST.CDS.1840 or Shewanella_sp._A9_bc55__testmultiplegenomes.RAST.CDS.1461) or Shewanella_sp._A9_bc55__testmultiplegenomes.RAST.CDS.4362 | -
PYNP2r: Pyrimidine-Nucleoside Phosphorylase (Uracil) | hydrogenphosphate + Uridine <=> alpha-D-Ribose 1-phosphate + uracil | cytosol | 2.4.2.2, 2.4.2.3 | Shewanella_sp._A9_bc55__testmultiplegenomes.RAST.CDS.1837 or Shewanella_sp._A9_bc55__testmultiplegenomes.RAST.CDS.3460 | -
NTD3: 5-Nucleotidase (dCMP) | dCMP + Water => Deoxycytidine + hydrogenphosphate | cytosol | 3.1.3.5, 3.1.3.89 | Shewanella_sp._A9_bc55__testmultiplegenomes.RAST.CDS.4362 or (Shewanella_sp._A9_bc55__testmultiplegenomes.RAST.CDS.384 or Shewanella_sp._A9_bc55__testmultiplegenomes.RAST.CDS.4474 or Shewanella_sp._A9_bc55__testmultiplegenomes.RAST.CDS.695 or Shewanella_sp._A9_bc55__testmultiplegenomes.RAST.CDS.1840 or Shewanella_sp._A9_bc55__testmultiplegenomes.RAST.CDS.1461) or Shewanella_sp._A9_bc55__testmultiplegenomes.RAST.CDS.4362 | -
DCYTD: Deoxycytidine Deaminase | Deoxycytidine + Water + proton => Deoxyuridine + Ammonium | cytosol | 3.5.4.5 | Shewanella_sp._A9_bc55__testmultiplegenomes.RAST.CDS.1031 | -
NTD4: 5-Nucleotidase (CMP) | CMP + Water => Cytidine + hydrogenphosphate | cytosol | 3.1.3.5, 3.1.3.91 | Shewanella_sp._A9_bc55__testmultiplegenomes.RAST.CDS.4362 or (Shewanella_sp._A9_bc55__testmultiplegenomes.RAST.CDS.4474 or Shewanella_sp._A9_bc55__testmultiplegenomes.RAST.CDS.384 or Shewanella_sp._A9_bc55__testmultiplegenomes.RAST.CDS.695 or Shewanella_sp._A9_bc55__testmultiplegenomes.RAST.CDS.1840 or Shewanella_sp._A9_bc55__testmultiplegenomes.RAST.CDS.1461) or Shewanella_sp._A9_bc55__testmultiplegenomes.RAST.CDS.4362 | -
CYTD: Cytidine Deaminase | Cytidine + Water + proton => Ammonium + Uridine | cytosol | 3.5.4.5 | Shewanella_sp._A9_bc55__testmultiplegenomes.RAST.CDS.1031 | -
NTD5: 5-Nucleotidase (dTMP) | dTMP + Water => hydrogenphosphate + Thymidine | cytosol | 3.1.3.35, 3.1.3.5, 3.1.3.89 | Shewanella_sp._A9_bc55__testmultiplegenomes.RAST.CDS.4362 or (Shewanella_sp._A9_bc55__testmultiplegenomes.RAST.CDS.1840 or Shewanella_sp._A9_bc55__testmultiplegenomes.RAST.CDS.384 or Shewanella_sp._A9_bc55__testmultiplegenomes.RAST.CDS.4474 or Shewanella_sp._A9_bc55__testmultiplegenomes.RAST.CDS.695 or Shewanella_sp._A9_bc55__testmultiplegenomes.RAST.CDS.1461) or Shewanella_sp._A9_bc55__testmultiplegenomes.RAST.CDS.4362 | -
TMDPP: Thymidine Phosphorylase | hydrogenphosphate + Thymidine <=> 2-Deoxy-D-ribose 1-phosphate + Thymine | cytosol | 2.4.2.2, 2.4.2.4 | Shewanella_sp._A9_bc55__testmultiplegenomes.RAST.CDS.1657 | -

Genes: Shewanella_sp._A9_bc55__testmultiplegenomes.RAST.CDS.4745, Shewanella_sp._A9_bc55__testmultiplegenomes.RAST.CDS.1031, Shewanella_sp._A9_bc55__testmultiplegenomes.RAST.CDS.1881, Shewanella_sp._A9_bc55__testmultiplegenomes.RAST.CDS.2688, Shewanella_sp._A9_bc55__testmultiplegenomes.RAST.CDS.4362, Shewanella_sp._A9_bc55__testmultiplegenomes.RAST.CDS.1840, Shewanella_sp._A9_bc55__testmultiplegenomes.RAST.CDS.695, Shewanella_sp._A9_bc55__testmultiplegenomes.RAST.CDS.384, Shewanella_sp._A9_bc55__testmultiplegenomes.RAST.CDS.4474, Shewanella_sp._A9_bc55__testmultiplegenomes.RAST.CDS.1461, Shewanella_sp._A9_bc55__testmultiplegenomes.RAST.CDS.1837, Shewanella_sp._A9_bc55__testmultiplegenomes.RAST.CDS.3460, Shewanella_sp._A9_bc55__testmultiplegenomes.RAST.CDS.1657